Valine, leucine, and isoleucine metabolism in Homo sapiens
Subsystem of blankName (QuantitativeBiology/ai-hackathon-humangem), a genome-scale metabolic model of Homo sapiens. It holds 53 reactions and 68 genes.

1. L-Valine:2-oxoglutarate aminotransferase (MAR03747), EC 2.6.1.42
   AKG + valine → 3-methyl-2-oxobutyrate + glutamate  (cytosol)
   Genes: BCAT1

2. Formation of 2-Hydroxy-Isovalerate (MAR11479), EC 1.1.1.27
   3-methyl-2-oxobutyrate + H+ + NADH ⇌ NAD+ + 2-Hydroxy-Isovalerate  (cytosol)
   Genes: LDHB or LDHA or LDHC or LDHAL6A or LDHD or LDHAL6B
   Evidence: PMID 1429566
   Note: https://www.springer.com/gp/book/9789400957800

3. L-Leucine:2-oxoglutarate aminotransferase (MAR03777), EC 2.6.1.42
   AKG + isoleucine → 2-oxo-3-methylvalerate + glutamate  (cytosol)
   Genes: BCAT1

4. Formation of 2-Hydroxy-3-Methyl-Valerate (MAR11476), EC 1.1.1.27
   2-oxo-3-methylvalerate + H+ + NADH ⇌ NAD+ + 2-Hydroxy-3-Methyl-Valerate  (cytosol)
   Genes: LDHB or LDHA or LDHC or LDHAL6A or LDHD or LDHAL6B
   Evidence: PMID 1429566
   Note: https://www.springer.com/gp/book/9789400957800

5. (S)-Methylmalonate semialdehyde:NAD+ oxidoreductase (MAR04797), EC 1.2.1.3
   2-methyl-3-oxopropanoate + H2O + NAD+ → 2 H+ + methylmalonate + NADH  (cytosol)
   Genes: ALDH3A2 or ALDH2 or ALDH1B1 or ALDH9A1 or ALDH7A1
   Evidence: PMID 10947204, 10989432, 1527093, 16683190, 8120000, 8155713, 8634152, 9787093

6. L-Leucine:2-oxoglutarate aminotransferase (MAR06923), EC 2.6.1.42, 2.6.1.6
   AKG + leucine → 4-methyl-2-oxopentanoate + glutamate  (cytosol)
   Genes: BCAT1

7. MAR06924, EC 1.13.11.-
   4-methyl-2-oxopentanoate + O2 → beta-hydroxy-beta-methylbutyrate + CO2  (cytosol)
   Genes: ALOXE3 or ALOX12B or IDO2
   Evidence: PMID 11027593, 11027593, 11027593, 11027593

8. MAR06925, EC 1.1.1.-
   4-methyl-2-oxopentanoate + H+ + NADH ⇌ alpha-hydroxyisocaproic acid + NAD+  (cytosol)
   Genes: HSD17B14 or HSD3B7 or DHRS2 or HTATIP2 or RDH10 or MDH1B or RDH12 or CBR4 or CTBP1 or RDH13 or BDH2 or HSD11B1L or SDR9C7 or SDR16C5 or HSD11B2 or SDR42E2 or SDR42E1 or WWOX or AKR1C1 or ADH5 or AKR1B10 or HSD17B11 or AKR1C4 or HSD17B8 or AKR1B15 or RDH14
   Evidence: PMID 6434570, 6688766

9. MAR06927, EC 6.4.1.4
   2-methylglutaconic acid + CoA + H+ ⇌ 2-methylglutaconyl-CoA + H2O  (mitochondria)
   Genes: MCCC1 and MCCC2
   Evidence: PMID 7059658

10. MAR06926, EC 6.4.1.4
   2-methylglutaconyl-CoA + ADP + H+ + Pi ⇌ ATP + HCO3- + tiglyl-CoA  (mitochondria)
   Genes: MCCC1 and MCCC2
   Evidence: PMID 7059658

11. propanoyl-CoA:carbon-dioxide ligase (ADP-forming) (MAR03208), EC 6.4.1.3
   ATP + HCO3- + propanoyl-CoA → ADP + H+ + methylmalonyl-CoA + Pi  (mitochondria)
   Genes: PCCB and PCCA
   Evidence: PMID 2740237, 6765947

12. Methylmalonyl-CoA epimerase (MAR03213), EC 5.1.99.1
   methylmalonyl-CoA → (R)-methylmalonyl-CoA  (mitochondria)
   Genes: MCEE
   Evidence: PMID 11481338, 2862845, 3071715, 13934211, 11481338

13. (R)-Methylmalonyl-CoA CoA-carbonylmutase (MAR03215), EC 5.4.99.2
   (R)-methylmalonyl-CoA → succinyl-CoA  (mitochondria)
   Genes: MMUT
   Evidence: PMID 2453061, 6124211, 9285782

14. (S)-methylmalonyl-CoA carboxy-lyase (propanoyl-CoA-forming) (MAR08787), EC 4.1.1.9
   H+ + methylmalonyl-CoA → CO2 + propanoyl-CoA  (mitochondria)
   Genes: MLYCD

15. Propionyladenylate:CoA propionyltransferase (MAR03796), EC 6.2.1.1, 6.2.1.17
   AMP + H+ + propanoyl-CoA ⇌ CoA + propinol adenylate  (mitochondria)
   Genes: ACSS3 or ACSS2 or ACSS1
   Evidence: PMID 10843999, 1924964, 2009071, 2884217, 7341659

16. (S)-Methylmalonyl Coenzyme A Hydrolase (MAR02146), EC 3.1.2.17
   H2O + methylmalonyl-CoA ⇌ CoA + H+ + methylmalonate  (mitochondria)
   Evidence: PMID 3071714, 6885824

17. (S)-Methylmalonyl-CoA hydrolase (MAR03763), EC 3.1.2.17, 1.2.1.18
   CoA + H+ + methylmalonate → (R)-methylmalonyl-CoA + H2O  (mitochondria)
   Genes: ALDH6A1
   Evidence: PMID 3071714, 6885824

18. 3-Methylcrotonoyl-CoA:carbon-dioxide ligase (ADP-forming) (MAR03773), EC 6.4.1.4
   3-methylcrotonyl-CoA + ATP + HCO3- → 3-methylglutaconyl-CoA + ADP + H+ + Pi  (mitochondria)
   Genes: MCCC1 and MCCC2
   Evidence: PMID 11401427

19. (S)-3-Hydroxy-3-methylglutaryl-CoA hydro-lyase (trans-3-methylglutaconyl-CoA-forming) (MAR03775), EC 4.2.1.18
   3-methylglutaconyl-CoA + H2O ⇌ HMG-CoA  (mitochondria)
   Genes: AUH
   Evidence: PMID 3071703

20. Formation of 3-Methyl-Glutaconate (MAR11495)
   3-methylglutaconyl-CoA + H2O → CoA + H+ + 3-Methyl-Glutaconate  (mitochondria)
   Evidence: PMID 7603789
   Note: ISBN:9789400957800

21. (2S,3S)-3-Hydroxy-2-methylbutanoyl-CoA hydro-liase (MAR03785), EC 4.2.1.17
   H2O + tiglyl-CoA → (S)-3-hydroxy-2-methylbutyryl-CoA  (mitochondria)
   Genes: ECHS1
   Evidence: PMID 10671535, 12467702

22. (2S,3S)-3-hydroxy-2-methylbutanoyl-CoA:NAD+ oxidoreductase (MAR03823), EC 1.1.1.178, 1.1.1.35
   (S)-3-hydroxy-2-methylbutyryl-CoA + NAD+ ⇌ 2-methylacetoacetyl-CoA + H+ + NADH  (mitochondria)
   Genes: HSD17B10 or HADH
   Evidence: PMID 10329704, 7639524, 8687463

23. acetyl-CoA:propanoyl-CoA 2-C-acetyltransferase (MAR03206), EC 2.3.1.16
   2-methylacetoacetyl-CoA + CoA → acetyl-CoA + propanoyl-CoA  (mitochondria)
   Genes: HADHA and HADHB and ACAA2
   Evidence: PMID 10064897, 1121274, 15043762, 2575092, 6378901, 7958339

24. Acetylation of Isoleucine (MAR10412)
   acetyl-CoA + isoleucine → CoA + H+ + Acetyl Isoleucine (Chemspider Id: 9964364)  (mitochondria)
   Evidence: PMID 24816252

25. Acetylation of Leucine (MAR10416)
   acetyl-CoA + leucine → CoA + H+ + N-Acetylleucine  (mitochondria)
   Evidence: PMID 24816252

26. Formation of 2-Methyl-3-Hydroxy-Butyrate (MAR11482)
   (S)-3-hydroxy-2-methylbutyryl-CoA + H2O → CoA + H+ + 2-Methyl-3-Hydroxy-Butyrate  (mitochondria)
   Evidence: PMID 10755375, 1861461, 8487503
   Note: ISBN:9789400957800

27. (S)-3-Hydroxyisobutyryl-CoA hydro-lyase (MAR03753), EC 4.2.1.17
   H2O + methacrylyl-CoA → 3-hydroxyisobutyryl-CoA  (mitochondria)
   Genes: ECHS1
   Evidence: PMID 10671535, 12467702

28. 3-Hydroxy-2-methylpropanoyl-CoA hydrolase (MAR03755), EC 3.1.2.4
   3-hydroxyisobutyryl-CoA + H2O → 3-hydroxyisobutyrate + CoA + H+  (mitochondria)
   Genes: HIBCH
   Evidence: PMID 11580916, 8188708, 8824301

29. 3-Hydroxy-2-methylpropanoate:NAD+ oxidoreductase (MAR03757), EC 1.1.1.31, 1.1.1.35
   3-hydroxyisobutyrate + NAD+ → 2-methyl-3-oxopropanoate + H+ + NADH  (mitochondria)
   Genes: HSD17B10 or HIBADH or HADH
   Evidence: PMID 10329704, 10989433, 16466957, 16794601, 6773478, 8313870, 8687463

30. MAR03761, EC 1.2.1.18
   2-methyl-3-oxopropanoate + CoA + NAD+ → (R)-methylmalonyl-CoA + H+ + NADH  (mitochondria)
   Genes: ALDH6A1
   Evidence: PMID 10989432, 2768248

31. 2-Methyl-3-oxopropanoate:NAD+ oxidoreductase (CoA-propanoylating) (MAR03795), EC 1.2.1.27
   2-methyl-3-oxopropanoate + CoA + NAD+ → CO2 + NADH + propanoyl-CoA  (mitochondria)
   Genes: ALDH6A1
   Evidence: PMID 10989432, 1527093, 2768248, 8120000

32. L-3-amino-isobutanoate:2-oxoglutarate aminotransferase (MAR08088), EC 2.6.1.22
   2-methyl-3-oxopropanoate + glutamate ⇌ AKG + L-3-amino-isobutanoate  (mitochondria)
   Genes: ABAT

33. L-Valine:2-oxoglutarate aminotransferase (MAR03744), EC 2.6.1.42
   AKG + valine → 3-methyl-2-oxobutyrate + glutamate  (mitochondria)
   Genes: BCAT2
   Evidence: PMID 12234469, 12504794, 8938168, 9681479, 974100

34. MAR20174, EC 1.2.4.4
   3-methyl-2-oxobutyrate + H+ + thiamin-PP → CO2 + 2-(2-methyl-1-hydroxypropyl)thiamine diphosphate  (mitochondria)
   Genes: BCKDHA and BCKDHB
   Evidence: PMID 29752936

35. 3-methyl-2-oxobutanoate:[dihydrolipoyllysine-residue (2-methylpropanoyl)transferase] lipoyllysine 2-oxidoreductase (decarboxylating, acceptor-2-methylpropanoylating) (MAR06416), EC 1.2.4.4
   lipoamide + 2-(2-methyl-1-hydroxypropyl)thiamine diphosphate → S-(2-methylpropanoyl)-dihydrolipoamide + thiamin-PP  (mitochondria)
   Genes: BCKDHB and DBT and BCKDHA
   Evidence: PMID 11839747, 12387880, 15576032

36. 2-methylpropanoyl-CoA:enzyme N6-(dihydrolipoyl)lysine S-(2-methylpropanoyl)transferase (MAR06417), EC 2.3.1.168
   CoA + S-(2-methylpropanoyl)-dihydrolipoamide ⇌ dihydrolipoamide + isobutyryl-CoA  (mitochondria)
   Genes: DBT
   Evidence: PMID 9665099, 2699399, 9665099, 2699399

37. MAR20175, EC 1.2.4.4
   2-oxo-3-methylvalerate + H+ + thiamin-PP → CO2 + 2-(2-methyl-1-hydroxybutyl)thiamine diphosphate  (mitochondria)
   Genes: BCKDHA and BCKDHB
   Evidence: PMID 29752936

38. (S)-3-Methyl-2-oxopentanoate:[dihydrolipoyllysine-residue (2-methylpropanoyl)transferase] lipoyllysine 2-oxidoreductase (decarboxylating, acceptor-2-methylpropanoylating) (MAR06419), EC 1.2.4.4
   lipoamide + 2-(2-methyl-1-hydroxybutyl)thiamine diphosphate → S-(2-methylbutanoyl)-dihydrolipoamide + thiamin-PP  (mitochondria)
   Genes: BCKDHB and DBT and BCKDHA
   Evidence: PMID 11839747, 12387880, 15576032

39. (S)-2-methylbutanoyl-CoA:enzyme N6-(dihydrolipoyl)lysine S-(2-methylbutanoyl)transferase (MAR06420), EC 2.3.1.168
   CoA + S-(2-methylbutanoyl)-dihydrolipoamide → 2-methylbutyryl-CoA + dihydrolipoamide  (mitochondria)
   Genes: DBT
   Evidence: PMID 1943690

40. MAR20176, EC 1.2.4.4
   4-methyl-2-oxopentanoate + H+ + thiamin-PP → CO2 + 2-(3-methyl-1-hydroxybutyl)thiamine diphosphate  (mitochondria)
   Genes: BCKDHA and BCKDHB
   Evidence: PMID 29752936

41. 4-methyl-2-oxopentanoate:[dihydrolipoyllysine-residue (2-methylpropanoyl)transferase] lipoyllysine 2-oxidoreductase (decarboxylating, acceptor-2-methylpropanoylating) (MAR06421), EC 1.2.4.4
   lipoamide + 2-(3-methyl-1-hydroxybutyl)thiamine diphosphate → S-(3-methylbutanoyl)-dihydrolipoamide + thiamin-PP  (mitochondria)
   Genes: BCKDHB and DBT and BCKDHA
   Evidence: PMID 11839747, 12387880, 15576032

42. 3-methylbutanoyl-CoA:enzyme N6-(dihydrolipoyl)lysine S-(3-methylbutanoyl)transferase (MAR06422), EC 2.3.1.168
   CoA + S-(3-methylbutanoyl)-dihydrolipoamide → dihydrolipoamide + isovaleryl-CoA  (mitochondria)
   Genes: DBT
   Evidence: PMID 1943690

43. MAR03792, EC 2.6.1.22, 2.6.1.40
   2-methyl-3-oxopropanoate + glutamate ⇌ AKG + D-3-amino-isobutanoate  (mitochondria)
   Genes: AGXT2 or ABAT
   Evidence: PMID 5773299

44. L-Leucine:2-oxoglutarate aminotransferase (MAR03778), EC 2.6.1.42
   AKG + isoleucine → 2-oxo-3-methylvalerate + glutamate  (mitochondria)
   Genes: BCAT2
   Evidence: PMID 12234469, 12504794, 8938168, 9681479, 974100

45. L-Leucine:2-oxoglutarate aminotransferase (MAR03765), EC 2.6.1.42, 2.6.1.6
   AKG + leucine → 4-methyl-2-oxopentanoate + glutamate  (mitochondria)
   Genes: BCAT2
   Evidence: PMID 12234469, 12504794, 8938168, 9681479, 974100

46. (S)-Methylmalonate semialdehyde:NAD+ oxidoreductase (MAR03759), EC 1.2.1.3, 1.2.3.1
   2-methyl-3-oxopropanoate + H2O + NAD+ → 2 H+ + methylmalonate + NADH  (mitochondria)
   Genes: ALDH3A2 or ALDH2 or ALDH1B1 or AOX1 or ALDH9A1 or ALDH7A1
   Evidence: PMID 10947204, 10989432, 1527093, 16683190, 8120000, 8155713, 8634152, 9787093

47. (S)-Methylmalonate semialdehyde:oxygen oxidoreductase (MAR03790), EC 1.2.3.1
   2-methyl-3-oxopropanoate + H2O + O2 → H+ + H2O2 + methylmalonate  (cytosol)
   Genes: AOX1
   Evidence: PMID 11569919, 16143537

48. Methylmalonyl Coenzyme A Decarboxylase (MAR01521), EC 4.1.1.9
   H+ + methylmalonyl-CoA → CO2 + propanoyl-CoA  (cytosol)
   Genes: MLYCD
   Evidence: PMID 12123667, 12955715

49. Methylmalonyl Coenzyme A Decarboxylase, Peroxisomal (MAR01522), EC 4.1.1.9
   H+ + methylmalonyl-CoA → CO2 + propanoyl-CoA  (peroxisome)
   Genes: MLYCD
   Evidence: PMID 12123667, 12955715

50. Glycine N-Acyltransferase, Phenylacetate (MAR09941), EC 2.3.1.13
   glycine + phenylacetyl-CoA → CoA + H+ + Phenylacetylglycine_phacgly  (cytosol)

51. Formation of 3-Hydroxy-3-Methyl-Glutarate (MAR11492)
   H2O + HMG-CoA → CoA + H+ + 3-Hydroxy-3-Methyl-Glutarate  (cytosol)
   Evidence: PMID 11755680, 20470824
   Note: https://www.springer.com/gp/book/9789400957800

52. Formation of 3-Methyl-Glutarate (MAR11499)
   H+ + NADPH + 3-Methyl-Glutaconate → NADP+ + 3-Methyl-Glutarate  (cytosol)
   Evidence: PMID 20882351, 21050883
   Note: ISBN:9789400957800

53. Formation of 3-Hydroxy-Isovalerate (MAR11525)
   H2O + 3-Hydroxyisovaleryl Coenzyme A → CoA + H+ + 3-Hydroxyisovaleric Acid  (mitochondria)
   Evidence: PMID 4684367, 7116632
   Note: ISBN:9783642157196;https://www.springer.com/gp/book/9789400957800

Genes: HADHA, HADHB, ACAA2, PCCB, PCCA, MCEE, MMUT, BCAT1, BCAT2, HSD17B10, HIBADH, HADH, ALDH6A1, ALDH3A2, ALDH2, ALDH1B1, ALDH9A1, ALDH7A1, DBT, BCKDHB, BCKDHA, ALOXE3, ALOX12B, IDO2, HSD17B14, HSD3B7, DHRS2, HTATIP2, RDH10, MDH1B, RDH12, CBR4, CTBP1, RDH13, BDH2, HSD11B1L, SDR9C7, SDR16C5, HSD11B2, SDR42E2, SDR42E1, WWOX, AKR1C1, ADH5, AKR1B10, HSD17B11, AKR1C4, HSD17B8, AKR1B15, RDH14, MCCC1, MCCC2, ABAT, MLYCD, ECHS1, HIBCH, AOX1, AUH, AGXT2, ACSS3, ACSS2, ACSS1, LDHB, LDHA, LDHC, LDHAL6A, LDHD, LDHAL6B